One subsystem of Path2Models BMID000000140435, a genome-scale metabolic model of Pseudomonas putida (strain F1 / ATCC 700007): 3 reactions and 13 genes.
The model assigns no subsystems; reactions are grouped by the KEGG pathway of their KEGG reaction, so a group may be only a fragment of its pathway. Arrows are two-way because the pipeline did not curate directions.

1. ATP:D-glucose 6-phosphotransferase, EC 2.7.1.1, 2.7.1.2
   H(+) + beta-D-glucose 6-phosphate(2-) + ADP <=> ATP + D-glucopyranose  (intracellular)
   Genes: Pput_1049
   KEGG R00299

2. FMNH2:NADP+ oxidoreductase, EC 1.5.1.-, 1.5.1.29, 1.5.1.38, 1.5.1.39
   2 H(+) + flavin mononucleotide + NADPH <=> FMNH2 + NADP(+)  (intracellular)
   Genes: Pput_0251 or Pput_2990 or MetaCyc_GI26_3038_MONOMER or MetaCyc_GI26_256_MONOMER or MetaCyc_GI26_1772_MONOMER
   KEGG R05706

3. FMNH2:NAD+ oxidoreductase, EC 1.5.1.-, 1.5.1.29, 1.5.1.39, 1.5.1.41, 1.5.1.42
   2 H(+) + NADH(2-) + flavin mononucleotide <=> FMNH2 + NAD(+)  (intracellular)
   Genes: Pput_0251 or Pput_2990 or MetaCyc_GI26_338_MONOMER or MetaCyc_GI26_987_MONOMER or MetaCyc_GI26_1319_MONOMER or MetaCyc_GI26_2747_MONOMER or MetaCyc_GI26_2868_MONOMER or MetaCyc_GI26_3796_MONOMER or MetaCyc_GI26_4326_MONOMER
   KEGG R05705

Genes: Pput_1049, Pput_0251, Pput_2990, MetaCyc_GI26_3038_MONOMER, MetaCyc_GI26_256_MONOMER, MetaCyc_GI26_1772_MONOMER, MetaCyc_GI26_338_MONOMER, MetaCyc_GI26_987_MONOMER, MetaCyc_GI26_1319_MONOMER, MetaCyc_GI26_2747_MONOMER, MetaCyc_GI26_2868_MONOMER, MetaCyc_GI26_3796_MONOMER, MetaCyc_GI26_4326_MONOMER

Subsystem: Butirosin and neomycin biosynthesis